KBase model GCF_000012005.1: Transport, extracellular
Organism: Shigella dysenteriae Sd197
10 reactions and 7 genes.
The model file names no subsystems; reactions are grouped by the subsystem or pathway that their identifiers have in BiGG, VMH, KEGG or MetaCyc, so a group may be only a fragment of its pathway.

- L-Proline [extracellular space] + Na+ [extracellular space] <-> L-Proline [cytosol] + Na+ [cytosol]. Na+/Proline-L symporter, encoded by SDY_0990.
- Ca2+ [cytosol] + H+ [extracellular space] <-> Ca2+ [extracellular space] + H+ [cytosol]. calcium transport in/out via proton antiporter (EC 2.A.19.-.-), encoded by SDY_1266.
- Uridine [extracellular space] + Na+ [extracellular space] <-> Uridine [cytosol] + Na+ [cytosol]. uridine transport in via sodium symport, encoded by SDY_2105.
- Cytidine [extracellular space] + Na+ [extracellular space] <-> Cytidine [cytosol] + Na+ [cytosol]. cytidine transport in via sodium symport, encoded by SDY_2105.
- H+ [extracellular space] + L-Lactate [extracellular space] <-> H+ [cytosol] + L-Lactate [cytosol]. L-lactate reversible transport via proton symport, encoded by SDY_4036.
- L-Lysine [extracellular space] + H+ [extracellular space] <-> L-Lysine [cytosol] + H+ [cytosol]. L-lysine reversible transport via proton symport, encoded by SDY_2110.
- Phosphate [extracellular space] + 3 Na+ [extracellular space] <-> Phosphate [cytosol] + 3 Na+ [cytosol]. phosphate transport in/out via three Na+ symporter (EC 2.A.58.-.-), encoded by SDY_4319.
- Thymidine [extracellular space] + Na+ [extracellular space] <-> Thymidine [cytosol] + Na+ [cytosol]. thymidine transport in via sodium symport, encoded by SDY_2105.
- 2 Phosphate [cytosol] + L-Fucose 1-phosphate [extracellular space] <-> 2 Phosphate [extracellular space] + L-Fucose 1-phosphate [cytosol]. Fucose 1-phosphate transport via phosphate antiport, encoded by SDY_4147.
- 2 Phosphate [cytosol] + D-mannose-6-phosphate [extracellular space] <-> 2 Phosphate [extracellular space] + D-mannose-6-phosphate [cytosol]. Mannose-6-phosphate transport via phosphate antiport, encoded by SDY_4147.

Genes: SDY_0990, SDY_1266, SDY_2105, SDY_4036, SDY_2110, SDY_4319, SDY_4147